palmitate biosynthesis I (type I fatty acid synthase) in an organism or community that the file does not name
Subsystem of filtered-Reactions.tbl (DriesClose/Validation-PaRMMoSaHN), a genome-scale metabolic model of an organism or community that the file does not name. It holds 35 reactions and 9 genes.

reaction | equation | compartment | EC | gene rule | PMID
Butyryl-[acyl-carrier protein]:malonyl-CoA C-acyltransferase(decarboxylating, oxoacyl- and enoyl-reducing) | H+ + NADH + But-2-enoyl-[acyl-carrier protein] => NAD + Butyryl-ACP | cytosol | 1.3.1.9 | EGBHEG_01665 or EGBHEG_01720 | -
butyryl-[acyl-carrier protein]:malonyl-[acyl-carrier-protein] C-acyltransferase (decarboxylating) | H+ + Butyryl-ACP + Malonyl-acyl-carrierprotein- => CO2 + 3-Oxohexanoyl-[acp] + ACP | cytosol | 2.3.1.179, 2.3.1.41 | EGBHEG_01720 or EGBHEG_11405 or EGBHEG_18875 or EGBHEG_18895 or EGBHEG_25505 or EGBHEG_25510 or EGBHEG_25580 | -
(3R)-3-Hydroxyhexanoyl-[acyl-carrier-protein]:NADP+ oxidoreductase | NADP + D-3-Hydroxyhexanoyl-[acp] <=> H+ + NADPH + 3-Oxohexanoyl-[acp] | cytosol | 2.3.1.86 | EGBHEG_01720 | -
acetyl-CoA:[acyl-carrier-protein] S-acetyltransferase | Acetyl-CoA + ACP <=> CoA + Acetyl-ACP | cytosol | 2.3.1.180 | EGBHEG_01720 or EGBHEG_18875 or EGBHEG_25580 | -
Acyl-[acyl-carrier-protein]:malonyl-[acyl-carrier-protein] C-acyltransferase (decarboxylating) | H+ + Malonyl-acyl-carrierprotein- + Acetyl-ACP => CO2 + Acetoacetyl-ACP + ACP | cytosol | 2.3.1.179, 2.3.1.41 | EGBHEG_01720 or EGBHEG_11405 or EGBHEG_18875 or EGBHEG_18895 or EGBHEG_25505 or EGBHEG_25510 or EGBHEG_25580 | -
(3R)-3-Hydroxybutanoyl-[acyl-carrier protein]:NADP+ oxidoreductase | NADP + (R)-3-Hydroxybutanoyl-[acyl-carrier protein] <=> H+ + NADPH + Acetoacetyl-ACP | cytosol | 2.3.1.86 | EGBHEG_01720 | -
Malonyl-CoA:[acyl-carrier-protein] S-malonyltransferase | Malonyl-CoA + ACP => CoA + Malonyl-acyl-carrierprotein- | cytosol | 2.3.1.86 | EGBHEG_01720 | -
Octanoyl-[acyl-carrier protein]:malonyl-[acyl-carrier-protein] C-acyltransferase (decarboxylating) | H+ + Octanoyl-ACP + Malonyl-acyl-carrierprotein- => CO2 + 3-oxodecanoyl-acp + ACP | cytosol | 2.3.1.179, 2.3.1.41 | EGBHEG_01720 or EGBHEG_11405 or EGBHEG_18875 or EGBHEG_18895 or EGBHEG_25505 or EGBHEG_25510 or EGBHEG_25580 | -
(3R)-3-Hydroxydecanoyl-[acyl-carrier-protein]:NADP+ oxidoreductase | H+ + NADPH + 3-oxodecanoyl-acp => NADP + (R)-3-Hydroxydecanoyl-[acyl-carrier protein] | cytosol | 2.3.1.86 | EGBHEG_01720 | -
(3R)-3-Hydroxybutanoyl-[acyl-carrier-protein] hydro-lyase | (R)-3-Hydroxydecanoyl-[acyl-carrier protein] <=> H2O + (2E)-Decenoyl-[acp] | cytosol | 2.3.1.86 | EGBHEG_01720 | -
Decanoyl-[acyl-carrier protein]:malonyl-CoA C-acyltransferase(decarboxylating, oxoacyl- and enoyl-reducing) | H+ + NADH + (2E)-Decenoyl-[acp] => NAD + Decanoyl-ACP | cytosol | 1.3.1.9 | EGBHEG_01665 or EGBHEG_01720 | -
Decanoyl-[acyl-carrier protein]:malonyl-[acyl-carrier-protein] C-acyltransferase (decarboxylating) | H+ + Decanoyl-ACP + Malonyl-acyl-carrierprotein- => CO2 + 3-oxododecanoyl-acp + ACP | cytosol | 2.3.1.179, 2.3.1.41 | EGBHEG_01720 or EGBHEG_11405 or EGBHEG_18875 or EGBHEG_18895 or EGBHEG_25505 or EGBHEG_25510 or EGBHEG_25580 | -
(3R)-3-Hydroxydodecanoyl-[acyl-carrier-protein]:NADP+ oxidoreductase | NADP + D-3-Hydroxydodecanoyl-[acp] <=> H+ + NADPH + 3-oxododecanoyl-acp | cytosol | 2.3.1.86 | EGBHEG_01720 | -
Decanoyl-[acyl-carrier protein]:malonyl-CoA C-acyltransferase(decarboxylating, oxoacyl- and enoyl-reducing and thioester-hydrolysing) | H+ + NADPH + (2E)-Decenoyl-[acp] => NADP + Decanoyl-ACP | cytosol | 2.3.1.86, 2.3.1.85 | EGBHEG_01720 | -
Tetradecanoyl-[acyl-carrier protein]:malonyl-[acyl-carrier-protein] C-acyltransferase (decarboxylating) | H+ + Myristoyl-ACP + Malonyl-acyl-carrierprotein- => CO2 + 3-oxohexadecanoyl-acp + ACP | cytosol | 2.3.1.179, 2.3.1.41 | EGBHEG_01720 or EGBHEG_11405 or EGBHEG_18875 or EGBHEG_18895 or EGBHEG_25505 or EGBHEG_25510 or EGBHEG_25580 | -
(3R)-3-Hydroxypalmitoyl-[acyl-carrier-protein]:NADP+ oxidoreductase | NADP + R-3-hydroxypalmitoyl-acyl-carrierprotein- <=> H+ + NADPH + 3-oxohexadecanoyl-acp | cytosol | 2.3.1.86 | EGBHEG_01720 | -
dodecanoyl-[acyl-carrier-protein]:malonyl-[acyl-carrier-protein] C-acyltransferase (decarboxylating) | H+ + Dodecanoyl-ACP + Malonyl-acyl-carrierprotein- => CO2 + 3-oxotetradecanoyl-acp + ACP | cytosol | 2.3.1.179, 2.3.1.41 | EGBHEG_01720 or EGBHEG_11405 or EGBHEG_18875 or EGBHEG_18895 or EGBHEG_25505 or EGBHEG_25510 or EGBHEG_25580 | -
(3R)-3-Hydroxytetradecanoyl-[acyl-carrier-protein]:NADP+ oxidoreductase | NADP + HMA <=> H+ + NADPH + 3-oxotetradecanoyl-acp | cytosol | 2.3.1.86 | EGBHEG_01720 | -
hexanoyl-[acyl-carrier protein]:malonyl-[acyl-carrier-protein] C-acyltransferase (decarboxylating) | H+ + Hexanoyl-ACP + Malonyl-acyl-carrierprotein- => CO2 + 3-oxooctanoyl-acp + ACP | cytosol | 2.3.1.179, 2.3.1.41 | EGBHEG_01720 or EGBHEG_11405 or EGBHEG_18875 or EGBHEG_18895 or EGBHEG_25505 or EGBHEG_25510 or EGBHEG_25580 | -
(3R)-3-Hydroxyoctanoyl-[acyl-carrier-protein]:NADP+ oxidoreductase | NADP + (R)-3-Hydroxyoctanoyl-[acyl-carrier protein] <=> H+ + NADPH + 3-oxooctanoyl-acp | cytosol | 2.3.1.86 | EGBHEG_01720 | -
Dodecanoyl-[acyl-carrier protein]:malonyl-CoA C-acyltransferase(decarboxylating, oxoacyl- and enoyl-reducing) | H+ + NADH + (2E)-Dodecenoyl-[acp] => NAD + Dodecanoyl-ACP | cytosol | 1.3.1.9 | EGBHEG_01665 or EGBHEG_01720 | -
Dodecanoyl-[acyl-carrier-protein] hydrolase | H2O + Dodecanoyl-ACP => H+ + ACP + ddca | cytosol | 3.1.2.21 | EGBHEG_07090 | -
(3R)-3-Hydroxybutanoyl-[acyl-carrier-protein] hydro-lyase | D-3-Hydroxyhexanoyl-[acp] <=> H2O + (2E)-Hexenoyl-[acp] | cytosol | 2.3.1.86 | EGBHEG_01720 | -
Hexanoyl-[acyl-carrier protein]:malonyl-CoA C-acyltransferase(decarboxylating, oxoacyl- and enoyl-reducing) | H+ + NADH + (2E)-Hexenoyl-[acp] => NAD + Hexanoyl-ACP | cytosol | 1.3.1.9 | EGBHEG_01665 or EGBHEG_01720 | -
Hexanoyl-[acyl-carrier protein]:oxoacyl- and enoyl-reducing and thioester-hydrolysing) | H+ + NADPH + (2E)-Hexenoyl-[acp] => NADP + Hexanoyl-ACP | cytosol | 2.3.1.86, 2.3.1.85 | EGBHEG_01720 | -
(3R)-3-Hydroxypalmitoyl-[acyl-carrier-protein] hydro-lyase | R-3-hydroxypalmitoyl-acyl-carrierprotein- <=> H2O + (2E)-Hexadecenoyl-[acp] | cytosol | 2.3.1.86 | EGBHEG_01720 | -
Hexadecanoyl-[acyl-carrier protein]:malonyl-CoA C-acyltransferase(decarboxylating, oxoacyl- and enoyl-reducing) | H+ + NADH + (2E)-Hexadecenoyl-[acp] => NAD + hexadecanoyl-acp | cytosol | 1.3.1.9 | EGBHEG_01665 or EGBHEG_01720 | -
Hexadecanoyl-[acyl-carrier protein:malonyl-CoA C-acyltransferase(decarboxylating, oxoacyl- and enoyl-reducing and thioester-hydrolysing) | H+ + NADPH + (2E)-Hexadecenoyl-[acp] => NADP + hexadecanoyl-acp | cytosol | 2.3.1.86, 2.3.1.85 | EGBHEG_01720 | -
(3R)-3-Hydroxybutanoyl-[acyl-carrier-protein] hydro-lyase | (R)-3-Hydroxyoctanoyl-[acyl-carrier protein] => H2O + (2E)-Octenoyl-[acp] | cytosol | 2.3.1.86 | EGBHEG_01720 | -
Octanoyl-[acyl-carrier protein]:malonyl-CoA C-acyltransferase(decarboxylating, oxoacyl- and enoyl-reducing) | H+ + NADH + (2E)-Octenoyl-[acp] => NAD + Octanoyl-ACP | cytosol | 1.3.1.9 | EGBHEG_01665 or EGBHEG_01720 | -
Octanoyl-[acyl-carrier protein]:malonyl-CoA C-acyltransferase(decarboxylating, oxoacyl- and enoyl-reducing and thioester-hydrolysing) | H+ + NADPH + (2E)-Octenoyl-[acp] => NADP + Octanoyl-ACP | cytosol | 2.3.1.86, 2.3.1.85 | EGBHEG_01720 | -
(3R)-3-Hydroxypalmitoyl-[acyl-carrier-protein] hydro-lyase | HMA <=> H2O + (2E)-Tetradecenoyl-[acp] | cytosol | 2.3.1.86 | EGBHEG_01720 | -
Tetradecanoyl-[acyl-carrier protein]:malonyl-CoA C-acyltransferase(decarboxylating, oxoacyl- and enoyl-reducing) | H+ + NADH + (2E)-Tetradecenoyl-[acp] => NAD + Myristoyl-ACP | cytosol | 1.3.1.9 | EGBHEG_01665 or EGBHEG_01720 | -
Tetradecanoyl-[acyl-carrier protein]:malonyl-CoA C-acyltransferase(decarboxylating, oxoacyl- and enoyl-reducing and thioester-hydrolysing) | H+ + NADPH + (2E)-Tetradecenoyl-[acp] => NADP + Myristoyl-ACP | cytosol | 2.3.1.86, 2.3.1.85 | EGBHEG_01720 | -
Dodecanoyl-[acyl-carrier protein]: malonyl-CoA C-acyltransferase(decarboxylating, oxoacyl- and enoyl-reducing and thioester-hydrolysing) | H+ + NADPH + (2E)-Dodecenoyl-[acp] => NADP + Dodecanoyl-ACP | cytosol | 2.3.1.86, 2.3.1.85 | EGBHEG_01720 | -

Genes: EGBHEG_01665, EGBHEG_01720, EGBHEG_11405, EGBHEG_18875, EGBHEG_18895, EGBHEG_25505, EGBHEG_25510, EGBHEG_25580, EGBHEG_07090